One subsystem of Path2Models BMID000000141031, a genome-scale metabolic model of Bacillus thuringiensis serovar chinensis CT-43: 4 reactions and 8 genes.
The model assigns no subsystems; reactions are grouped by the KEGG pathway of their KEGG reaction, so a group may be only a fragment of its pathway. Arrows are two-way because the pipeline did not curate directions.

- (6R)-5,10-methylenetetrahydrofolate + H2O + glycine <-> L-serine + (6S)-5,6,7,8-tetrahydrofolate in the intracellular. 5,10-Methylenetetrahydrofolate:glycine hydroxymethyltransferase (EC 2.1.2.1), encoded by CT43_CH5356 or CT43_CH4241.
- formamide + H2O <-> NH4(+) + formate in the intracellular. Formamide amidohydrolase (EC 3.5.1.49), encoded by CT43_CH3942.
- H(+) + diphosphate(3-) + AMP + L-asparagine zwitterion <-> NH4(+) + ATP + L-aspartate(1-) in the intracellular. L-aspartate:ammonia ligase (AMP-forming) (EC 6.3.1.1, 6.3.5.4), encoded by CT43_CH1681 or CT43_CH1089 or CT43_CH1423 or CT43_CH1628 or CT43_CH2169.
- NH4(+) + L-aspartate(1-) <-> L-asparagine zwitterion + H2O in the intracellular. L-Asparagine amidohydrolase (EC 3.5.1.1, 3.5.1.38, 3.5.5.4), encoded by CT43_CH1423 or CT43_CH1089 or CT43_CH1628 or CT43_CH1681 or CT43_CH2169.

Genes: CT43_CH1681, CT43_CH1089, CT43_CH1423, CT43_CH1628, CT43_CH2169, CT43_CH5356, CT43_CH4241, CT43_CH3942

Subsystem: Cyanoamino acid metabolism